AGORA 1.03 Dyadobacter beijingensis DSM 21582: Citric acid cycle
Organism: Dyadobacter beijingensis DSM 21582
23 reactions and 22 genes.

- Citrate ⇌ Isocitrate in the cytosol. Aconitase (EC 4.2.1.3), encoded by 1121482.3.peg.3421 or 1121482.3.peg.3422.
- cis-Aconitate + Water ⇌ Isocitrate in the cytosol. aconitase (half-reaction B, Isocitrate hydro-lyase) (EC 4.2.1.3), encoded by g.29596.CDS.3780 or (unknown gene and g.29596.CDS.3969).
- Isocitrate + Nicotinamide adenine dinucleotide phosphate → 2-Oxoglutarate + carbon dioxide + Nicotinamide adenine dinucleotide phosphate - reduced in the cytosol. Isocitrate Dehydrogenase (NADP), encoded by 1121482.3.peg.4790.
- 2-Oxoglutarate + proton + Thiamine diphosphate → 3-Carboxy-1-hydroxypropyl-ThPP + carbon dioxide in the cytosol. 2-oxoglutarate dehydrogenase, encoded by g.29596.CDS.4475.
- 3-Carboxy-1-hydroxypropyl-ThPP + lipoamide ⇌ S-Succinyldihydrolipoamide + Thiamine diphosphate in the cytosol. 3-Carboxy-1-hydroxypropyl-ThPP:lipoamide, encoded by g.29596.CDS.4475.
- Citrate ⇌ cis-Aconitate + Water in the cytosol. aconitase (half-reaction A, Citrate hydro-lyase) (EC 4.2.1.3), encoded by g.29596.CDS.3780 or (g.29596.CDS.3969 and unknown gene).
- Citrate → acetate + Oxaloacetate in the cytosol. Citrate Lyase (EC 4.1.3.6), no gene assigned.
- (S)-malate(2-) + Nicotinamide adenine dinucleotide ⇌ proton + Nicotinamide adenine dinucleotide - reduced + Oxaloacetate in the cytosol. Malate Dehydrogenase (EC 1.1.1.299, 1.1.1.37), encoded by 1121482.3.peg.1934 or 1121482.3.peg.2505.
- ITP(3-) + Oxaloacetate → carbon dioxide + IDP(3-) + Phosphoenolpyruvate in the cytosol. ITP oxaloacetate carboxy lyase adding ITP phosphoenolpyruvate forming, irreversible, encoded by g.29596.CDS.2423.
- Citrate + Coenzyme A + proton ⇌ Acetyl-CoA + Water + Oxaloacetate in the cytosol. Oxaloacetate synthase, reversible, encoded by 1121482.3.peg.5271.
- Flavin adenine dinucleotide reduced + Ubiquinone-8 ⇌ Flavin adenine dinucleotide oxidized + Ubiquinol-8 in the cytosol. succinate dehyrdogenase, encoded by g.29596.CDS.1551 and g.29596.CDS.1633.
- Fumarate + Menaquinol 8 → Menaquinone 8 + Succinate in the cytosol. fumarate reductase, encoded by 1121482.3.peg.1445 and 1121482.3.peg.1446 and 1121482.3.peg.1447.
- (S)-malate(2-) + Menaquinone 8 → Menaquinol 8 + Oxaloacetate in the cytosol. Malate dehydrogenase (menaquinone 8 as acceptor), encoded by 1121482.3.peg.2015.
- Menaquinone 8 + Succinate → Fumarate + Menaquinol 8 in the cytosol. succinate dehydrogenase (irreversible) (menaquinone8), encoded by 1121482.3.peg.1445 and 1121482.3.peg.1446 and 1121482.3.peg.1447.
- 2-Demethylmenaquinol 8 + Fumarate → 2-Demethylmenaquinone 8 + Succinate in the cytosol. fumarate reductase (EC 1.3.99.1), encoded by 1121482.3.peg.1445 and 1121482.3.peg.1446 and 1121482.3.peg.1447.
- Flavin adenine dinucleotide oxidized + Succinate ⇌ Flavin adenine dinucleotide reduced + Fumarate in the cytosol. succinate dehydrogenase (EC 1.3.5.1), encoded by unknown gene and g.29596.CDS.1551 and g.29596.CDS.1633.
- Fumarate + Ubiquinol-8 → Ubiquinone-8 + Succinate in the cytosol. fumarate reductase, no gene assigned.
- Ubiquinone-8 + Succinate → Fumarate + Ubiquinol-8 in the cytosol. succinate dehydrogenase (irreversible), encoded by 1121482.3.peg.1445 and 1121482.3.peg.1446 and 1121482.3.peg.1447.
- Fumarate + Water ⇌ (S)-malate(2-) in the cytosol. Fumarase (EC 4.2.1.2), encoded by 1121482.3.peg.522.
- Flavin adenine dinucleotide oxidized + (S)-malate(2-) → Flavin adenine dinucleotide reduced + Oxaloacetate in the cytosol. (S)-Malate:FAD oxidoreductase, irreversible, encoded by g.29596.CDS.2475.
- (S)-malate(2-) + Ubiquinone-8 → Oxaloacetate + Ubiquinol-8 in the cytosol. Malate dehydrogenase (ubiquinone 8 as acceptor), encoded by 1121482.3.peg.2015.
- ATP + Coenzyme A + Succinate ⇌ ADP + hydrogenphosphate + Succinyl-CoA in the cytosol. succinyl-CoA synthetase (ADP-forming) (EC 6.2.1.5), encoded by 1121482.3.peg.426 or 1121482.3.peg.4530 or 1121482.3.peg.607.
- dihydrolipoamide + Succinyl-CoA → S-Succinyldihydrolipoamide + Coenzyme A in the cytosol. succinyl-CoA:enzyme N6-(dihydrolipoyl)lysine S-succinyltransferase, irreversible, encoded by g.29596.CDS.4240.

Genes: g.29596.CDS.4475, 1121482.3.peg.3421, 1121482.3.peg.3422, g.29596.CDS.3780, g.29596.CDS.3969, 1121482.3.peg.1445, 1121482.3.peg.1446, 1121482.3.peg.1447, 1121482.3.peg.522, 1121482.3.peg.4790, g.29596.CDS.2475, 1121482.3.peg.1934, 1121482.3.peg.2505, 1121482.3.peg.2015, g.29596.CDS.2423, 1121482.3.peg.5271, g.29596.CDS.1551, g.29596.CDS.1633, 1121482.3.peg.426, 1121482.3.peg.4530, 1121482.3.peg.607, g.29596.CDS.4240